BPE_RA10 (Devlin-Moyer/macaw): formaldehyde assimilation II (RuMP Cycle)
Organism: an organism or community that the file does not name
5 reactions and 4 genes.

reaction | equation | compartment | EC | gene rule | PMID
TRANSALDOL-RXN: transaldolase | Sedoheptulose7-phosphate + D-glyceraldehyde 3-phosphate <=> D-erythrose 4-phosphate + beta-D-fructofuranose 6-phosphate | system | 2.2.1.2 | BP1451 | -
2TRANSKETO-RXN: transketolase;D-fructose 6-phosphate:D-glyceraldehyde-3-phosphate glycolaldehydetransferase | D-erythrose 4-phosphate + D-xylulose 5-phosphate <=> beta-D-fructofuranose 6-phosphate + D-glyceraldehyde 3-phosphate | system | 2.2.1.1 | BP0999 | -
1TRANSKETO-RXN: sedoheptulose-7-phosphate:D-glyceraldehyde-3-phosphate glycoaldehyde transferase;transketolase | Sedoheptulose7-phosphate + D-glyceraldehyde 3-phosphate <=> ribose-5-phosphate + D-xylulose 5-phosphate | system | 2.2.1.1 | BP0999 | -
RIB5PISOM-RXN: ribose-5-phosphate isomerase A;ribose 5-phosphate isomerase | ribose-5-phosphate <=> D-ribulose 5-phosphate | system | 5.3.1.6 | BP2339 | -
RIBULP3EPIM-RXN: ribulose phosphate 3-epimerase;ribulose-phosphate 3-epimerase;pentose-5-phosphate 3-epimerase | D-ribulose 5-phosphate <=> D-xylulose 5-phosphate | system | 5.1.3.1 | BP3266 | -

Genes: BP1451, BP0999, BP3266, BP2339